One subsystem of 17514 (SBRG/Pseudomonas_putida_GEMs), a genome-scale metabolic model of an organism or community that the file does not name: 4 reactions and 3 genes.
The model file names no subsystems; reactions are grouped by the subsystem or pathway that their identifiers have in BiGG, VMH, KEGG or MetaCyc, so a group may be only a fragment of its pathway.

1. Benzyl alcohol dehydrogenase, EC 1.1.1.90
   Benzyl alcohol + NAD+ -> Benzaldehyde + H+ + NADH  (cytosol)
   Genes: pWW0_128

2. Benzaldehyde dehydrogenase, EC 1.2.1.28, 1.2.1.29
   Benzaldehyde + H2O + NAD+ -> Benzoate + 2 H+ + NADH  (cytosol)
   Genes: pWW0_131

3. vanillinNAD oxidoreductase 4hbald, EC 1.2.1.67
   4-Hydroxybenzaldehyde + H2O + NAD+ -> 4-Hydroxybenzoate + 2 H+ + NADH  (cytosol)
   Genes: PP_3357

4. phenol transport via diffusion (extra-organism to periplasm)
   Phenol [extracellular space] <-> Phenol [compartment p]

Genes: pWW0_128, pWW0_131, PP_3357

Subsystem: Aromatic Compound degradation